One subsystem of AGORA2 Enterococcus faecalis B3053, a genome-scale metabolic model of Enterococcus faecalis B3053, version 2.01: 5 reactions and 6 genes.

- L-dopa + H+ -> CO2 + Dopamine in the cytosol. 3-Hydroxy-L-Tyrosine Carboxy-Lyase (EC 4.1.1.28), encoded by 1157363.3.629.peg.
- NAD+ + Prephenate -> 3-(4-hydroxyphenyl)pyruvate + CO2 + NADH in the cytosol. prephenate dehydrogenase (EC 1.3.1.12), encoded by 1157363.3.1521_15.peg.
- 2-Oxoglutarate + L-tyrosine <-> 3-(4-hydroxyphenyl)pyruvate + L-glutamate in the cytosol. Tyrosine Transaminase (EC 2.6.1.1, 2.6.1.5, 2.6.1.57, 2.6.1.9), encoded by 1157363.3.158_21.peg or 1157363.3.2233_21.peg or 1157363.3.875_21.peg.
- NADP+ + Prephenate -> 3-(4-hydroxyphenyl)pyruvate + CO2 + NADPH in the cytosol. PrephenateNADP+ oxidoreductase(decarboxylating) (EC 1.3.1.13), encoded by SAQ_RS13685.
- H+ + L-tyrosine -> CO2 + Tyramine in the cytosol. L-Tyrosine Carboxy-Lyase (EC 4.1.1.25, 4.1.1.28), encoded by 1157363.3.629.peg.

Genes: 1157363.3.629.peg, 1157363.3.1521_15.peg, SAQ_RS13685, 1157363.3.158_21.peg, 1157363.3.2233_21.peg, 1157363.3.875_21.peg

Subsystem: Tyrosine metabolism